Transport in Bacillus subtilis subsp. subtilis str. 168
Subsystem of al1.chip14-batch10.240401_constrained (YahyaFarooqi/AntiGEM), a genome-scale metabolic model of Bacillus subtilis subsp. subtilis str. 168. It holds 11 reactions and 18 genes.
The model file names no subsystems; reactions are grouped by the subsystem or pathway that their identifiers have in BiGG, VMH, KEGG or MetaCyc, so a group may be only a fragment of its pathway.

- 3 AMP [extracellular space] + H+ [extracellular space] -> 3 AMP [cytosol] + H+ [cytosol]. 3  AMP transport inout via proton symport, no gene assigned. Closed in the default model.
- H+ [extracellular space] + L-Phenylalanine [extracellular space] -> H+ [cytosol] + L-Phenylalanine [cytosol]. L phenylalanine reversible transport via proton symport, no gene assigned. Closed in the default model.
- Calcium [extracellular space] + H+ [cytosol] -> Calcium [cytosol] + H+ [extracellular space]. Calcium transport inout via proton antiporter, encoded by chaA.
- Iron (Fe3+) [extracellular space] -> Iron (Fe3+) [cytosol]. Ferric iron uptake, plasma membrane, encoded by efeU and efeM and efeB.
- L-Glutamate [extracellular space] + Sodium [extracellular space] -> L-Glutamate [cytosol] + Sodium [cytosol]. Na+/glutamate symport, encoded by tcyP or gltT. Closed in the default model.
- L-Glutamate [extracellular space] + H+ [extracellular space] -> L-Glutamate [cytosol] + H+ [cytosol]. L glutamate transport via proton symport  reversible, encoded by gltT or gltP.
- Potassium [extracellular space] -> Potassium [cytosol]. Potassium transport via uniport (facilitated diffusion), encoded by kbfO.
- Magnesium [extracellular space] -> Magnesium [cytosol]. Magnesium transport in/out via permease (no H+), encoded by mgtE or yfjQ or yqxL.
- H+ [extracellular space] + Sulfate [extracellular space] -> H+ [cytosol] + Sulfate [cytosol]. Sulfate transport in via proton symport, encoded by ybaR or cysP or yvdB.
- H+ [extracellular space] + L-Tryptophan [extracellular space] -> H+ [cytosol] + L-Tryptophan [cytosol]. L tryptophan reversible transport via proton symport, encoded by trpP.
- D-Glucose [extracellular space] + Phosphoenolpyruvate [cytosol] -> D-Glucose 6-phosphate [cytosol] + Pyruvate [cytosol]. D-glucose transport via PEP:Pyr PTS, encoded by ptsG and ptsH and ptsI.